P1_B12 (Mvgnu/glyclact): Glycerolipid metabolism
Organism: an organism or community that the file does not name
3 reactions and 9 genes.
The model file names no subsystems; reactions are grouped by the subsystem or pathway that their identifiers have in BiGG, VMH, KEGG or MetaCyc, so a group may be only a fragment of its pathway.

reaction | equation | compartment | EC | gene rule | PMID
ALCD19y: Alcohol dehydrogenase  glycerol  NADP | D-Glyceraldehyde + H+ + NADPH ⇌ Glycerol + NADP+ | cytosol | 1.1.1.2, 1.1.1.21, 1.1.1.372, 1.1.1.72 | BKBDPBAP_02868 | -
GLYCDH: Glycerol dehydratase | Glycerol → 3-Hydroxypropanal + H2O | cytosol | 4.2.1.30 | (BKBDPBAP_02581 and BKBDPBAP_02582 and BKBDPBAP_02583) or (BKBDPBAP_03846 and BKBDPBAP_03847 and BKBDPBAP_03848) | -
DHAK: Dihydroxyacetone kinase | ATP + Dihydroxyacetone → ADP + Dihydroxyacetone phosphate + H+ | cytosol | 2.7.1.29 | BKBDPBAP_03856 or BKBDPBAP_04467 | -